Arginine biosynthesis - Yersinia pestis Antiqua (biovar Antiqua)
KEGG pathway ypa00220
Organism: Yersinia pestis Antiqua (biovar Antiqua) (Prokaryotes > Bacteria > Enterobacteria > Yersinia)
Genes are placed on KEGG's reference pathway by orthology. The organism may not use every step.
Class: Metabolism > Amino acid metabolism

Ornithine biosynthesis, glutamate => ornithine (module M00028, complete in this genome)
Step 1: L-Glutamate => N-Acetyl-L-glutamate. Acetyl-CoA + L-Glutamate <=> CoA + N-Acetyl-L-glutamate (R00259, EC 2.3.1.1). Catalysed by amino-acid N-acetyltransferase: YPA_0494.
Step 2: N-Acetyl-L-glutamate => N-Acetyl-L-glutamate 5-phosphate. ATP + N-Acetyl-L-glutamate <=> ADP + N-Acetyl-L-glutamate 5-phosphate (R02649, EC 2.7.2.8). Catalysed by acetylglutamate kinase: YPA_0098.
Step 3: N-Acetyl-L-glutamate 5-phosphate => N-Acetyl-L-glutamate 5-semialdehyde. N-Acetyl-L-glutamate 5-semialdehyde + Orthophosphate + NADP+ <=> N-Acetyl-L-glutamate 5-phosphate + NADPH + H+ (R03443, EC 1.2.1.38). Catalysed by N-acetyl-gamma-glutamyl-phosphate reductase: YPA_0097.
Step 4: N-Acetyl-L-glutamate 5-semialdehyde => N-Acetylornithine. N-Acetylornithine + 2-Oxoglutarate <=> N-Acetyl-L-glutamate 5-semialdehyde + L-Glutamate (R02283, EC 2.6.1.11). Catalysed by acetylornithine/N-succinyldiaminopimelate aminotransferase: YPA_3299.
Step 5: N-Acetylornithine => L-Ornithine. N-Acetylornithine + H2O <=> Acetate + L-Ornithine (R00669, EC 3.5.1.16). Catalysed by acetylornithine deacetylase: YPA_0096.

Arginine biosynthesis, ornithine => arginine (module M00844, complete in this genome)
Step 1: Carbamoyl phosphate + L-Ornithine => L-Citrulline. Carbamoyl phosphate + L-Ornithine <=> Orthophosphate + L-Citrulline (R01398, EC 2.1.3.3). Catalysed by ornithine carbamoyltransferase: YPA_2947, YPA_2948.
Step 2: L-Citrulline + L-Aspartate => N-(L-Arginino)succinate. ATP + L-Citrulline + L-Aspartate <=> AMP + Diphosphate + N-(L-Arginino)succinate (R01954, EC 6.3.4.5). Catalysed by argininosuccinate synthase: YPA_0865, YPA_0866.
Step 3: N-(L-Arginino)succinate => L-Arginine + Fumarate. N-(L-Arginino)succinate <=> Fumarate + L-Arginine (R01086, EC 4.3.2.1). Catalysed by argininosuccinate lyase: YPA_0099.

Ornithine-ammonia cycle (module M00978, partly present)
Step 1: Ammonia => L-Glutamine. ATP + L-Glutamate + Ammonia <=> ADP + Orthophosphate + L-Glutamine (R00253, EC 6.3.1.2). Catalysed by glutamine synthetase: YPA_3517.
Step 2: L-Glutamine => Carbamoyl phosphate. 2 ATP + L-Glutamine + HCO3- + H2O <=> 2 ADP + Orthophosphate + L-Glutamate + Carbamoyl phosphate (R00575, EC 6.3.5.5). Catalysed by carbamoyl-phosphate synthase large subunit: YPA_4075; carbamoyl-phosphate synthase small subunit: YPA_4074.
Step 3: Carbamoyl phosphate => L-Citrulline. Reaction R01398 (YPA_2947, YPA_2948), as in step 1 of module M00844.
Step 4: L-Citrulline => N-(L-Arginino)succinate. Reaction R01954 (YPA_0865, YPA_0866), as in step 2 of module M00844.
Step 5: N-(L-Arginino)succinate => L-Arginine. Reaction R01086 (YPA_0099), as in step 3 of module M00844.
Step 6: L-Arginine => CO2 + Ammonia. Reaction R13308. No gene is listed for this step.

Further reactions
  N-Acetyl-L-citrulline => L-Citrulline. N-Acetyl-L-citrulline + H2O <=> Acetate + L-Citrulline (R09107, EC 3.5.1.16). Catalysed by acetylornithine deacetylase: YPA_0096.
  L-Glutamate <=> Ammonia. L-Glutamate + NADP+ + H2O <=> 2-Oxoglutarate + Ammonia + NADPH + H+ (R00248, EC 1.4.1.4). Catalysed by glutamate dehydrogenase (NADP+): YPA_3799.
  L-Glutamine => Ammonia. L-Glutamine + H2O <=> L-Glutamate + Ammonia (R00256, EC 3.5.1.2, 6.3.5.5). Catalysed by glutaminase: YPA_0315, YPA_1322; carbamoyl-phosphate synthase large subunit: YPA_4075; carbamoyl-phosphate synthase small subunit: YPA_4074.
  Urea => Ammonia + HCO3-. Urea + 2 H2O <=> HCO3- + 2 Ammonia (R13420, EC 3.5.1.5). Catalysed by urease subunit alpha: YPA_2394; urease subunit beta: YPA_2393; urease subunit gamma: YPA_2392.
  2-Oxoglutarate => L-Glutamate. L-Alanine + 2-Oxoglutarate <=> Pyruvate + L-Glutamate (R00258, EC 2.6.1.2). Catalysed by alanine-synthesizing transaminase: YPA_2049.
  2-Oxoglutarate => L-Glutamate. L-Aspartate + 2-Oxoglutarate <=> Oxaloacetate + L-Glutamate (R00355, EC 2.6.1.1). Catalysed by aspartate aminotransferase: YPA_0704.

Compounds on the reference map, across all species
CO2; Ammonia; L-Glutamate; 2-Oxoglutarate; L-Aspartate; L-Arginine; L-Glutamine; L-Ornithine; Urea; Fumarate; Carbamoyl phosphate; L-Citrulline; N-Acetylornithine; N-Acetyl-L-glutamate; Urea-1-carboxylate; N-Acetyl-L-glutamate 5-semialdehyde; N-(L-Arginino)succinate; N-Acetyl-L-glutamate 5-phosphate; N-Acetyl-L-citrulline; LysW-L-glutamate; LysW-L-glutamyl 5-phosphate; LysW-L-glutamate 5-semialdehyde; LysW-L-ornithine

Modules complete in this genome
  Ornithine biosynthesis, glutamate => ornithine (M00028)
  Arginine biosynthesis, ornithine => arginine (M00844)

Related pathways
  Citrate cycle (TCA cycle); Pyrimidine metabolism; Alanine, aspartate and glutamate metabolism; Arginine and proline metabolism; D-Amino acid metabolism; Nitrogen metabolism
